Exchange and demand reactions in an organism or community that the file does not name
Subsystem of GCA_000020225.1 (dienerlab/2026_strain_course), a genome-scale metabolic model of an organism or community that the file does not name. It holds 160 reactions.

Boundary reactions, extracellular space, both ways: Phosphate; L-Glutamate; Mn2+; Zn2+; L-Lysine; L-Aspartate; L-Arginine; L-Glutamine; Ornithine; L-Histidine; Co2+; L-Valine; L-Threonine; Ni2+; fe3; L-Malate; Na+; L-Alanine; H+; Neu5Ac; Acetate; 2-Oxoglutarate; L-Arabinose; L-Asparagine; Ca2+; Cu2+; Fe2+; Formate; D-Fructose; Fumarate; Galactose; D-Glucose; Glycine; L-Methionine; L-Rhamnose; Sulfate; Succinate; L-Fucose; ddca; Myristic acid; Palmitate; ocdca; octadecenoate; K+; Mg; L-Serine; D-Arabinose; Menaquinone 7; D-Mannose; Oxalate; H2O; N-Acetyl-D-glucosamine; Maltose; NH3; CO2; O2; Urea; Acetaldehyde; Ethanol; Formaldehyde; H2S; H2; indol; Molybdate; Nitrous oxide; Methanol; CoA; AMP; Pyruvate; Heme; GSH; L-Tryptophan; L-Tyrosine; Nitrite; Cl-; Glycerol; D-Ribose; L-Leucine; Putrescine; L-Proline; Nicotinamide; Xylose; L-Lactate; Adenosine; Pyridoxal; Chorismate; Niacin; Riboflavin; D-Lactate; Inosine; Spermidine; GLUM; Deoxyguanosine; Thiamin; Guanosine; L-Isoleucine; Cytidine; Folate; Siroheme; PAN; 1,2-Diacyl-sn-glycerol dioctadecanoyl.

Boundary reactions, extracellular space, leaves the system: L-Cysteine; Arsenite; Cd2+; GABA; PPi; Puromycin; Decanoate; tetradecenoate; hexadecenoate; Hexanoate; octanoate; Hg2+; Pb; mql7; methymenaquinol 7; methylmenaquinone 7; Clavulanate; Deoxycholate; N-Acetyl-beta-D-glucosaminyl-1,3-N-acetyl-D-galactosaminyl-R; -[GalNAc(alpha1->O)]Ser-; N-Acetyl-beta-D-glucosaminyl-1,6-(N-acetyl-beta-D-glucosaminyl-1,3)- N-acetyl-D-galactosaminyl-R; N-Acetyl-D-chondrosamine; Protein-Linked Serine Or Threonine Residue (O-Glycosylation Site)-e0; Maltotridecaose-e0; Maltooctaose-e0; Maltohexaose-e0; Maltoundecaose-e0; 5-Methylthio-D-ribose; Propionate; (R)-1,2-Propanediol; 1,2-Propanediol; HCN; DMSO; Methyl sulfide; D-Glyceraldehyde; H2O2; NO; Propanal; (CH3)3NO; MTTL; Methane; CO; N2; hn; n-Butanol; Acetone; 1,3-Propanediol; Skatole; Taurine; L-Inositol; Sorbitol; Xylitol; NAD; GTP; Amylotriose; Maltotetraose; Agmatine.

Boundary reactions, cytosol, leaves the system: p-Cresol; Biomass.